One subsystem of AGORA2 Streptococcus mutans SM4, a genome-scale metabolic model of Streptococcus mutans SM4, version 2.01: 24 reactions and 33 genes.

1. O-Acetyl-L-homoserine acetate-lyase, EC 2.5.1.49
   O-Acetyl-L-homoserine + Reduced thioredoxin + thiosulfate(2-) <-> Acetate + H+ + L-homocysteine + Sulfite + Oxidized thioredoxin  (cytosol)
   Genes: WP_002293334.1 or SMU97_RS09260

2. cysteine synthase (Thiosulfate), EC 2.5.1.47
   O-Acetyl-L-serine + Reduced thioredoxin + thiosulfate(2-) <-> Acetate + L-cysteine + H+ + Sulfite + Oxidized thioredoxin  (cytosol)
   Genes: SMU97_RS07070

3. Cysteine Desulfhydrase, EC 4.4.1.1
   L-cysteine + H2O -> Hydrogen sulfide + Ammonium + Pyruvate  (cytosol)
   Genes: SMU97_RS09015 or WP_032497620.1

4. O-acetylhomoserine (thiol)-lyase, EC 2.5.1.49
   O-Acetyl-L-homoserine + Hydrogen sulfide -> Acetate + H+ + L-homocysteine  (cytosol)
   Genes: 857109.3.68.peg

5. Adenosylhomocysteinase, EC 3.3.1.1
   S-Adenosyl-L-homocysteine + H2O <-> Adenosine + L-homocysteine  (cytosol)
   Genes: SMU97_RS0109675 or WP_002268947.1 or WP_050556929.1

6. Cystathionine Beta-Synthase, EC 4.2.1.22
   L-homocysteine + L-serine -> L-cystathionine + H2O  (cytosol)
   Genes: 857109.3.499_5.peg

7. O-succinylhomoserine lyase reversible, EC 4.2.99.9
   L-cysteine + O-Succinyl-L-homoserine <-> L-cystathionine + H+ + Succinate  (cytosol)
   Genes: SMU97_RS08130 or WP_002265957.1

8. homocysteine S-methyltransferase, EC 2.1.1.10
   S-Adenosyl-L-methionine + L-homocysteine -> S-Adenosyl-L-homocysteine + H+ + L-methionine  (cytosol)
   Genes: 857109.3.317.peg

9. Methyltransferase, EC 2.1.1.-
   5 Methyltetrahydropteroyltri L glutamate + S-Adenosyl-L-homocysteine + H+ <-> S-Adenosyl-L-methionine + Tetrahydropteroyltri L glutamate  (cytosol)
   Genes: SMU97_RS09065 or WP_002263061.1 or SMU97_RS02145 or WP_002266236.1

10. S-adenosyl-L-methionine:S-adenosyl-L-methionine 3-amino-3-carboxypropyltransferase
   3 S-Adenosyl-L-methionine <-> 3 5-Methylthioadenosine + 4 H+ + Nicotianamine  (cytosol)
   Genes: SMU97_RS07070

11. S-adenosylhomocysteine nucleosidase reversible, EC 3.2.2.9
   S-Adenosyl-L-homocysteine + H2O <-> Adenine + S-Ribosyl-L-homocysteine  (cytosol)
   Genes: SMU97_RS04905 and SMU97_RS04905

12. S-ribosylhomocysteine cleavage enzyme, EC 4.4.1.21
   S-Ribosyl-L-homocysteine -> 4,5-dihydroxy-2,3-pentanedione + L-homocysteine  (cytosol)
   Genes: SMU97_RS06975 or SMU97_RS04440

13. Homocysteine Methyltransferase, EC 2.1.1.10
   L-homocysteine + S-Methyl-L-methionine -> H+ + 2 L-methionine  (cytosol)
   Genes: SMU97_RS07975 or WP_002305728.1

14. Methionine Adenosyltransferase, EC 2.5.1.6
   ATP + H2O + L-methionine -> S-Adenosyl-L-methionine + phosphate + Diphosphate  (cytosol)
   Genes: SMU97_RS02570

15. L-methionine-S-oxide reductase, reversible, EC 1.8.4.13, 1.8.4.14
   L-Methionine Sulfoxide + Reduced thioredoxin <-> H2O + L-methionine + Oxidized thioredoxin  (cytosol)
   Genes: SMU97_RS06405

16. 5 methyltetrahydropteroyltriglutamate homocysteine S methyltransferase, EC 2.1.1.14
   5 Methyltetrahydropteroyltri L glutamate + L-homocysteine -> L-methionine + Tetrahydropteroyltri L glutamate  (cytosol)
   Genes: 857109.3.1496_18.peg

17. cysteine synthase, EC 2.5.1.47
   O-Acetyl-L-serine + Hydrogen sulfide -> Acetate + L-cysteine + H+  (cytosol)
   Genes: 857109.3.499_5.peg

18. O-Acetyl-L-homoserine succinate-lyase (adding cysteine), EC 2.5.1.48
   O-Acetyl-L-homoserine + L-cysteine -> Acetate + L-cystathionine + H+  (cytosol)
   Genes: 857109.3.289.peg

19. O-succinylhomoserine lyase (H2S), irreversible, EC 4.2.99.9
   Hydrogen sulfide + O-Succinyl-L-homoserine -> H+ + L-homocysteine + Succinate  (cytosol)
   Genes: SMU97_RS09260

20. 3-sulfolactate bisulfite-lyase
   3-Sulfolactate <-> H+ + Pyruvate + Sulfite  (cytosol)
   Genes: SMU97_RS06325 or WP_002264964.1

21. homoserine O-succinyltransferase, EC 2.3.1.46
   L-homoserine + Succinyl-CoA -> CoA + O-Succinyl-L-homoserine  (cytosol)
   Genes: 857109.3.125.peg

22. O-succinylhomoserine lyase (elimination)
   H2O + O-Succinyl-L-homoserine -> 2-Oxobutanoate + H+ + Ammonium + Succinate  (cytosol)
   Genes: SMU97_RS08130 or WP_002265957.1

23. 3-Mercaptolactate:NAD+ Oxidoreductase, EC 1.1.1.27
   3-Mercaptolactate + NAD+ <-> H+ + 3-mercaptopyruvate + NADH  (cytosol)
   Genes: I6L88_RS03870 [WP_002262228.1] or SMU97_RS09525

24. Serine acetyltransferase (EC 2.3.1.30)
   Acetyl-CoA + L-serine -> O-Acetyl-L-serine + CoA  (cytosol)
   Genes: 857109.3.1312_3.peg or 857109.3.772_1.peg

Subsystem: Methionine and cysteine metabolism